Pathway: Nucleotide excision repair - Leisingera sp. NJS201
KEGG pathway lev03420
Organism: Leisingera sp. NJS201 (Prokaryotes > Bacteria > Alphaproteobacteria > Leisingera)
Projected from a reference pathway through KEGG orthologs, so not all of it need apply to this organism.
Class: Genetic Information Processing > Replication and repair

[Genes]
- mfd (ETW23_09115): transcription-repair coupling factor [K03723; EC 5.6.2.4]
- uvrA (ETW23_10215): excinuclease ABC subunit UvrA [K03701]
- ETW23_06360: DNA helicase II [K03657; EC 5.6.2.4]
- ETW23_24650: ATP-dependent helicase [K03657; EC 5.6.2.4]
- polA (ETW23_21450): DNA polymerase I [K02335; EC 2.7.7.7]
- ligA (ETW23_08810): NAD-dependent DNA ligase LigA [K01972; EC 6.5.1.2]
